Cardiolipin Biosynthesis CL(14:1(9Z)/16:0/16:0/18:0) (SMP0097211, PW098234)

Organism: Drosophila melanogaster
Category: Metabolic

Description:
Cardiolipin (CL) is an important component of the inner mitochondrial membrane where it constitutes about 20% of the total lipid composition. It is essential for the optimal function of numerous enzymes that are involved in mitochondrial energy metabolism (Wikipedia). Cardiolipin biosynthesis occurs mainly in the mitochondria, but there also exists an alternative synthesis route for CDP-diacylglycerol that takes place in the endoplasmic reticulum. This second route may supplement this pathway. All membrane-localized enzymes are coloured dark green in the image. First, dihydroxyacetone phosphate (or glycerone phosphate) from glycolysis is used by the cytosolic enzyme glycerol-3-phosphate dehydrogenase [NAD(+)] to synthesize sn-glycerol 3-phosphate. Second, the mitochondrial outer membrane enzyme glycerol-3-phosphate acyltransferase esterifies an acyl-group to the sn-1 position of sn-glycerol 3-phosphate to form 1-acyl-sn-glycerol 3-phosphate (lysophosphatidic acid or LPA). Third, the enzyme 1-acyl-sn-glycerol-3-phosphate acyltransferase converts LPA into phosphatidic acid (PA or 1,2-diacyl-sn-glycerol 3-phosphate) by esterifying an acyl-group to the sn-2 position of the glycerol backbone. PA is then transferred to the inner mitochondrial membrane to continue cardiolipin synthesis. Fourth, magnesium-dependent phosphatidate cytidylyltransferase catalyzes the conversion of PA into CDP-diacylglycerol. Fifth, CDP-diacylglycerol--glycerol-3-phosphate 3-phosphatidyltransferase synthesizes phosphatidylglycerophosphate (PGP). Sixth, phosphatidylglycerophosphatase and protein-tyrosine phosphatase dephosphorylates PGP to form phosphatidylglycerol (PG). Last, cardiolipin synthase catalyzes the synthesis of cardiolipin by transferring a phosphatidyl group from a second CDP-diacylglycerol to PG. It requires a divalent metal cation cofactor.

Reactions and transport:
1. NADH + Dihydroxyacetone phosphate + Hydrogen Ion => NAD + Glycerol 3-phosphate; catalyst: Glycerol-3-phosphate dehydrogenase [NAD(+)], cytoplasmic (Gpdh)
2. Myristoleoyl-CoA + Glycerol 3-phosphate => Coenzyme A + LPA(14:1(9Z)/0:0); catalyst: BcDNA.GH07066 (mino)
3. Palmityl-CoA + LPA(14:1(9Z)/0:0) => Coenzyme A + PA(14:1(9Z)/16:0); catalyst: 1-acyl-sn-glycerol-3-phosphate acyltransferase (Agpat1)
4. Transport: PA(14:1(9Z)/16:0) [Mitochondrial Outer Membrane] => PA(14:1(9Z)/16:0) [Mitochondrial Inner Membrane]
5. Cytidine triphosphate + PA(14:1(9Z)/16:0) => Pyrophosphate + CDP-DG(14:1(9Z)/16:0); catalyst: Phosphatidate cytidylyltransferase (CdsA-RA); EC 2.7.7.41
6. CDP-DG(14:1(9Z)/16:0) + Glycerol 3-phosphate => Cytidine monophosphate + PGP(14:1(9Z)/16:0); catalyst: CDP-diacylglycerol--glycerol-3-phosphate 3-phosphatidyltransferase (PL D); EC 2.7.8.5
7. Water + PGP(14:1(9Z)/16:0) => PG(14:1(9Z)/16:0) + Phosphate; catalyst: Phosphatidylglycerophosphatase and protein-tyrosine phosphatase 1 (PTPMT1)
8. CDP-DG(16:0/18:0) + PG(14:1(9Z)/16:0) => Cytidine monophosphate + CL(14:1(9Z)/16:0/16:0/18:0); catalyst: Probable cardiolipin synthase (CMP-forming) (CLS)

Linked pathways:
Glycolysis via Dihydroxyacetone phosphate

Proteins:
Phosphatidate cytidylyltransferase (CdsA-RA, B6IDT4); BcDNA.GH07066 (mino, Q9Y137); 1-acyl-sn-glycerol-3-phosphate acyltransferase (Agpat1, Q9VYJ4); Glycerol-3-phosphate dehydrogenase [NAD(+)], cytoplasmic (Gpdh, Q9VML0); CDP-diacylglycerol--glycerol-3-phosphate 3-phosphatidyltransferase (PL D, Q9VE36); Phosphatidylglycerophosphatase and protein-tyrosine phosphatase 1 (PTPMT1, Q9VCI6); Probable cardiolipin synthase (CMP-forming) (CLS, Q9VBN4)

Metabolites:
CDP-DG(14:1(9Z)/16:0); CDP-DG(16:0/18:0); CL(14:1(9Z)/16:0/16:0/18:0); Coenzyme A; Cytidine monophosphate; Cytidine triphosphate; Dihydroxyacetone phosphate; Glycerol 3-phosphate; Hydrogen Ion; LPA(14:1(9Z)/0:0); Myristoleoyl-CoA; NAD; NADH; PA(14:1(9Z)/16:0); PG(14:1(9Z)/16:0); PGP(14:1(9Z)/16:0); Palmityl-CoA; Phosphate; Pyrophosphate; Water